Butanoate metabolism in Vreelandella stevensii S18214
Subsystem of 1177117.3 (emmamglass/ProbioticsAndWomensHealth), a genome-scale metabolic model of Vreelandella stevensii S18214. It holds 6 reactions and 4 genes.
The model file names no subsystems; reactions are grouped by the subsystem or pathway that their identifiers have in BiGG, VMH, KEGG or MetaCyc, so a group may be only a fragment of its pathway.
The model names genes by KEGG entries, such as hhh:CLM76_00315. These are probably homologs, not this organism's own genes.

1. (R)-Malate:NAD+ oxidoreductase (decarboxylating) (rxn00160_c), EC 1.1.1.83
   D-Malate + NAD <-> NADH + CO2 + Pyruvate  (cytosol)
   Genes: hhh:CLM76_00315

2. Butanoyl-Coa:Phosphate Butanoyltransferase (rxn00871_c), EC 2.3.1.19
   Phosphate + Butyryl-CoA <-> Butanoylphosphate + CoA  (cytosol)
   Genes: gem:GM21_1110

3. (S,S)-Butane-2,3-diol:NAD+ oxidoreductase (rxn01686_c), EC 1.1.1.76
   (S,S)-2,3-Butanediol + NAD <-> NADH + H+ + ACTN  (cytosol)
   Genes: ypac:CEW88_21580

4. Acetoin:NAD+ oxidoreductase (rxn01685_c), EC 1.1.1.-, 1.1.1.304, 1.1.1.5
   ACTN + NAD <-> DTYL + NADH + H+  (cytosol)
   Genes: ypac:CEW88_21580

5. (R)-Acetoin:NAD+ oxidoreductase (rxn15373_c), EC 1.1.1.303
   (-)-acetoin + NAD <-> NADH + H+ + DTYL  (cytosol)
   Genes: hhh:CLM76_13770

6. (R,R)-Butane-2,3-diol:NAD+ oxidoreductase (rxn02112_c), EC 1.1.1.4
   BDOH + NAD <-> NADH + H+ + ACTN  (cytosol)
   Genes: hhh:CLM76_13770